Gut microbiome atlas model msp_0042: Porphyrin and chlorophyll metabolism
Organism: Coprococcus eutactus 2 (metagenomic species pangenome msp_0042)
38 reactions.
The model file names no subsystems; reactions are grouped by the subsystem or pathway that their identifiers have in BiGG, VMH, KEGG or MetaCyc, so a group may be only a fragment of its pathway.

1. 5-Aminolevulinate hydro-lyase(adding 5-aminolevulinate and, EC 4.2.1.24
   2 5-Aminolevulinate → 2 H2O + H+ + Porphobilinogen  (cytosol)

2. Porphobilinogen ammonia-lyase (polymerizing), EC 2.5.1.61, 4.3.1.8
   H2O + 4 Porphobilinogen → 4 NH3 + Hydroxymethylbilane  (cytosol)

3. Hydroxymethylbilane hydro-lyase(cyclizing), EC 4.2.1.75
   Hydroxymethylbilane ⇌ H2O + UroporphyrinogenIII  (cytosol)

4. S-Adenosyl-L-methionine:uroporphyrin-III C-methyltransferase, EC 2.1.1.107
   2 S-Adenosyl-L-methionine + UroporphyrinogenIII ⇌ 2 S-Adenosyl-homocysteine + 2 H+ + Precorrin 2  (cytosol)

5. S-Adenosyl-L-methionine:1-precorrin-6Y C5,15-methyltransferase, EC 2.1.1.132
   2 S-Adenosyl-L-methionine + Precorrin 6B ⇌ CO2 + 2 S-Adenosyl-homocysteine + 2 H+ + Precorrin 8  (cytosol)

6. S-Adenosyl-L-methionine:precorrin-3B C17-methyltransferase, EC 2.1.1.131
   S-Adenosyl-L-methionine + Precorrin 3B ⇌ S-Adenosyl-homocysteine + 2 H+ + Precorrin 4  (cytosol)

7. S-adenosyl-L-methionine:precorrin-4 C11 methyltransferase, EC 2.1.1.133
   S-Adenosyl-L-methionine + Precorrin 4 ⇌ S-Adenosyl-homocysteine + H+ + Precorrin 5  (cytosol)

8. precorrin-3B C17-methyltransferase, EC 2.1.1.131
   S-Adenosyl-L-methionine + Cobalt-precorrin 3 ⇌ S-Adenosyl-homocysteine + H+ + Cobalt-precorrin 4  (cytosol)

9. cobalt-precorrin-4 methyltransferase, EC 2.1.1.133
   S-Adenosyl-L-methionine + Cobalt-precorrin 4 ⇌ S-Adenosyl-homocysteine + Cobalt-precorrin 5  (cytosol)

10. rxn07587, EC 2.1.1.195
   S-Adenosyl-homocysteine + H+ + Cobalt-precorrin 6 → S-Adenosyl-L-methionine + Cobalt-precorrin 5B  (cytosol)

11. coproporphyrinogen-III:S-adenosyl-L-methionine, EC 1.3.99.22
   2 S-Adenosyl-L-methionine + CoproporphyrinogenIII ⇌ 2 CO2 + 2 L-Methionine + ProtoporphyrinogenIX + 2 5'-Deoxyadenosine  (cytosol)

12. rxn07586, EC 3.7.1.12
   H+ + Acetaldehyde + Cobalt-precorrin 5B → H2O + Cobalt-precorrin 5  (cytosol)

13. rxn07588, EC 2.1.1.-, 2.1.1.132
   S-Adenosyl-homocysteine + H+ + Cobalt-precorrin 7 → S-Adenosyl-L-methionine + Cobalt-precorrin 6B  (cytosol)

14. precorrin-6A reductase, EC 1.3.1.54
   NADPH + H+ + Cobalt-precorrin 6 ⇌ NADP + Cobalt-precorrin 6B  (cytosol)

15. Precorrin 8X 11,12-methylmutase, EC 5.4.1.2
   H+ + Precorrin 8 ⇌ Hydrogenobyrinate  (cytosol)

16. rxn06887, EC 6.3.5.9
   2 H2O + 2 ATP + 2 L-Glutamine + Hydrogenobyrinate ⇌ 2 ADP + 2 Phosphate + 2 L-Glutamate + 2 H+ + Hydrogenobyrinate diamide  (cytosol)

17. adenosylcobyric acid synthase (glutamine-hydrolysing), EC 6.3.5.10
   4 H2O + 4 ATP + 4 L-Glutamine + Adenosyl cobyrinate diamide ⇌ 4 ADP + 4 Phosphate + 4 L-Glutamate + 4 H+ + Adenosylcobyric acid  (cytosol)

18. L-Glutamate:tRNA(Glu) ligase (AMP-forming), EC 6.1.1.17, 6.1.1.24
   ATP + L-Glutamate + H+ + tRNA-Glu → PPi + AMP + L-Glutamyl-tRNA-Glu  (cytosol)

19. L-glutamate-semialdehyde: NADP+, EC 1.2.1.70
   NADPH + H+ + L-Glutamyl-tRNA-Glu ⇌ NADP + L-Glutamate1-semialdehyde + tRNA-Glu  (cytosol)

20. (S)-4-Amino-5-oxopentanoate 4,5-aminomutase, EC 5.4.3.8
   5-Aminolevulinate ⇌ L-Glutamate1-semialdehyde  (cytosol)

21. rxn06979, EC 6.3.1.-
   2 H2O + 2 ATP + 2 L-Glutamine + Cobyrinate ⇌ 2 ADP + 2 Phosphate + 2 L-Glutamate + 2 H+ + Cob(II)yrinate diamide  (cytosol)

22. adenosylcobyric acid:(R)-1-aminopropan-2-yl phosphate ligase, EC 6.3.1.10
   ATP + (R)-1-Aminopropan-2-yl phosphate + Adenosylcobyric acid ⇌ ADP + Phosphate + 2 H+ + Adenosyl cobinamide phosphate  (cytosol)

23. Adenosyl cobinamide kinase, EC 2.7.1.156
   ADP + H+ + Adenosyl cobinamide phosphate → ATP + Adenosyl cobinamide  (cytosol)

24. adenosylcobyric acid:(R)-1-aminopropan-2-ol ligase (ADP-forming), EC 6.3.1.10
   ADP + Phosphate + H+ + Adenosyl cobinamide → ATP + 1-Aminopropan-2-ol + Adenosylcobyric acid  (cytosol)

25. Adenosyl cobinamide phosphate guanyltransferase, EC 2.7.7.62
   GTP + H+ + Adenosyl cobinamide phosphate ⇌ PPi + Adenosylcobinamide-GDP  (cytosol)

26. Adenosylcobalamin 5'-phosphate synthase, EC 2.7.8.26
   alpha-Ribazole + Adenosylcobinamide-GDP ⇌ GMP + Calomide  (cytosol)

27. rxn04413, EC 2.7.1.156
   GDP + H+ + Adenosyl cobinamide phosphate → GTP + Adenosyl cobinamide  (cytosol)

28. Uroporphyrinogen-III carboxy-lyase, EC 4.1.1.37
   4 H+ + UroporphyrinogenIII ⇌ 4 CO2 + CoproporphyrinogenIII  (cytosol)

29. Coproporphyrinogen:oxygen oxidoreductase(decarboxylating), EC 1.3.3.3
   O2 + 2 H+ + CoproporphyrinogenIII → 2 H2O + 2 CO2 + ProtoporphyrinogenIX  (cytosol)

30. S-Adenosyl-L-methionine:uroporphyrin-III C-methyltransferase, EC 4.99.1.4
   2 H+ + Siroheme → Sirohydrochlorin + Fe2+  (cytosol)

31. S-Adenosyl-L-methionine:uroporphyrin-III C-methyltransferase, EC 1.3.1.76, 2.1.1.107
   NADH + H+ + Sirohydrochlorin → NAD + Precorrin 2  (cytosol)

32. Protoporphyrin ferro-lyase, EC 4.99.1.1
   Protoporphyrin + Fe2+ → Heme + 2 H+  (cytosol)

33. Nicotinate-nucleotide:dimethylbenzimidazole, EC 2.4.2.21
   Nicotinate ribonucleotide + Dimethylbenzimidazole ⇌ H+ + Niacin + alpha-Ribazole 5'-phosphate  (cytosol)

34. Uroporphyrinogen I carboxy-lyase, EC 4.1.1.37
   4 H+ + UroporphyrinogenI ⇌ 4 CO2 + CoproporphyrinogenI  (cytosol)

35. precorrin-6Y:NADP+ oxidoreductase, EC 1.3.1.54
   NADP + Precorrin 6B ⇌ NADPH + H+ + Precorrin 6A  (cytosol)

36. sirohydrochlorin cobalt-lyase, EC 4.99.1.3
   Cobalt-precorrin 2 → 2 H+ + Co2+ + Sirohydrochlorin  (cytosol)

37. precorrin-8X methylmutase, EC 5.4.1.2
   Cobalt-precorrin 8 ⇌ Cobyrinate  (cytosol)

38. L-threonine-O-3-phosphate carboxy-lyase, EC 4.1.1.81
   H+ + L-Threonine phosphate → CO2 + (R)-1-Aminopropan-2-yl phosphate  (cytosol)